Serinicoccus-marinus (paromita98/RECONSTRUCTION-OF-GENOME-SCALE-METABOLIC-MODEL): bile acid 7alpha-dehydroxylation
Organism: Serinicoccus marinus
6 reactions and 2 genes.

reaction | equation | compartment | EC | gene rule | PMID
rxn02890_c0: 3alpha-Hydroxy-5beta-cholanate:NAD+ oxidoreductase | NAD + Lithocholate <-> H+ + NADH + 3-Oxo-5beta-cholanate | cytosol | 1.1.1.52 | - | -
rxn19220_c0: BAI3OXO-OXRED-RXN | NAD + 3-dehydrocholoyl-CoA -> H+ + NADH + 3-dehydro-delta4-choloyl-CoA | cytosol | 1.3.1.115 | NZ_CP043808_1_3312631_3314586 or NZ_CP043808_1_3340672_3342270 | -
rxn21854_c0: 3,7,12-trioxo-5beta-cholanate dehydrogenase | NAD + Cholate <-> H+ + NADH + (5beta,7alpha,12alpha)-7,12-dihydroxy-3-oxocholan-24-oate | cytosol | 1.1.1.52 | - | -
rxn41945_c0: 3-oxocholoyl-CoA 4-desaturase | NAD + 3-dehydrochenodeoxycholoyl-CoA <-> H+ + NADH + 7alpha-hydroxy-3-oxochol-4-en-24-oyl-CoA | cytosol | 1.3.1.115 | NZ_CP043808_1_3312631_3314586 or NZ_CP043808_1_3340672_3342270 | -
rxn45097_c0: 3alpha-hydroxycholanate dehydrogenase (NAD+) utilizing DCA | NAD + Deoxycholate <-> H+ + NADH + (5beta,12alpha)-12-hydroxy-3-oxocholan-24-oate | cytosol | 1.1.1.52 | - | -
rxn90075_c0: 3-alpha hydroxysteroid dehydrogenase, NAD+ dependent | NAD [cytosol] + Cholate [extracellular space] <-> H+ [cytosol] + NADH [cytosol] + (5beta,7alpha,12alpha)-7,12-dihydroxy-3-oxocholan-24-oate [extracellular space] | several | 1.1.1.52 | - | -

Genes: NZ_CP043808_1_3312631_3314586, NZ_CP043808_1_3340672_3342270